Propanoate metabolism in Listeria monocytogenes SLCC5850
Subsystem of Path2Models BMID000000142802, a genome-scale metabolic model of Listeria monocytogenes SLCC5850. It holds 19 reactions and 23 genes.
The model assigns no subsystems; reactions are grouped by the KEGG pathway of their KEGG reaction, so a group may be only a fragment of its pathway. Arrows are two-way because the pipeline did not curate directions.

reaction | equation | compartment | EC | gene rule | PMID
MNXR341_i: Acetyl-CoA:acetyl-CoA C-acetyltransferase | CoA + acetoacetyl-CoA(4-) <=> 2 acetyl-CoA(4-) | intracellular | 2.3.1.16, 2.3.1.9 | LMOSLCC5850_1473 | -
MNXR3607_i: 3-Oxopropanoate:NAD+ oxidoreductase (decarboxylating, CoA-acetylating) | CoA + 3-oxopropanoate + NAD(+) <=> NADH(2-) + CO(2) + acetyl-CoA(4-) | intracellular | 1.2.1.-, 1.2.1.18, 1.2.1.27 | LMOSLCC5850_0386 | -
MNXR5704_i: 3-Oxopropanoate:NADP+ oxidoreductase (decarboxylating, CoA-acetylating) | CO(2) + acetyl-CoA(4-) + NADPH <=> CoA + 3-oxopropanoate + NADP(+) | intracellular | 1.2.1.-, 1.2.1.18 | LMOSLCC5850_0386 | -
MNXR8994_i: 3-oxopropanoate:NADP+ oxidoreductase (CoA-malonylating) | H(+) + malonyl-CoA(5-) + NADPH <=> CoA + 3-oxopropanoate + NADP(+) | intracellular | 1.2.1.-, 1.2.1.18, 1.2.1.75 | LMOSLCC5850_0386 | -
MNXR8460_i: Acetyl-CoA:propanoate CoA-transferase | acetate + propionyl-CoA(4-) <=> acetyl-CoA(4-) + propionate | intracellular | 2.8.3.1 | LMOSLCC5850_2240 | -
MNXR358_i: Acetyl-CoA:carbon-dioxide ligase (ADP-forming) | H(+) + malonyl-CoA(5-) + ADP + phosphate <=> acetyl-CoA(4-) + ATP + bicarbonate | intracellular | 6.4.1.2 | LMOSLCC5850_1415 or LMOSLCC5850_1416 or LMOSLCC5850_1636 or LMOSLCC5850_1637 | -
MNXR5887_i: ATP:propanoate adenylyltransferase | H(+) + ATP + propionate <=> diphosphate(3-) + propanoyl-AMP(1-) | intracellular | 2.8.3.1, 6.2.1.1, 6.2.1.17 | LMOSLCC5850_2733 | -
MNXR5630_i: Propionyladenylate:CoA propionyltransferase | H(+) + AMP + propionyl-CoA(4-) <=> CoA + propanoyl-AMP(1-) | intracellular | 6.2.1.1, 6.2.1.17 | LMOSLCC5850_2733 | -
MNXR4375_i: ATP:propanoate phosphotransferase | ATP + propionate <=> propanoyl phosphate + ADP | intracellular | 2.7.2.1, 2.7.2.15 | LMOSLCC5850_1157 or LMOSLCC5850_1645 | -
MNXR4501_i: propanoyl-CoA:phosphate propanoyltransferase | CoA + propanoyl phosphate <=> propionyl-CoA(4-) + phosphate | intracellular | 2.3.1.8, 2.3.1.n10 | LMOSLCC5850_2167 or LMOSLCC5850_1149 | -
MNXR3609_i: (S)-Methylmalonate semialdehyde:NAD+ oxidoreductase (CoA-propanoylating) | CoA + NAD(+) + (S)-methylmalonate semialdehyde <=> NADH(2-) + CO(2) + propionyl-CoA(4-) | intracellular | 1.2.1.27 | LMOSLCC5850_0386 | -
MNXR15038_i: Propane-1,3-diol:NAD+ 1-oxidoreductase | H(+) + NADH(2-) + propanal <=> propan-1-ol + NAD(+) | intracellular | 1.1.1.1, 1.1.1.202 | LMOSLCC5850_1155 | -
MNXR3606_i: propanal:NAD+ oxidoreductase (CoA-acylating) | H(+) + NADH(2-) + propionyl-CoA(4-) <=> CoA + NAD(+) + propanal | intracellular | 1.2.1.10, 1.2.1.27 | LMOSLCC5850_1154 | -
MNXR15324_i: 3-Oxopropanoate:NAD+ oxidoreductase (decarboxylating, CoA-acetylating) | H(+) + NADH(2-) + (R)-methylmalonyl-CoA(5-) <=> CoA + NAD(+) + (S)-methylmalonate semialdehyde | intracellular | 1.2.1.18 | LMOSLCC5850_0386 | -
MNXR96_i: 2-Hydroxybutyrate:NAD+ oxidoreductase | H(+) + NADH(2-) + 2-oxobutanoate <=> 2-hydroxybutyrate + NAD(+) | intracellular | 1.1.1.27 | LMOSLCC5850_0204 or LMOSLCC5850_1597 or LMOSLCC5850_1730 | -
MNXR7633_i: propane-1,2-diol hydro-lyase | H2O + propanal <=> propane-1,2-diol | intracellular | 4.2.1.28 | LMOSLCC5850_1142 or LMOSLCC5850_1143 or LMOSLCC5850_1144 | -
MNXR3938_i: propanoyl-CoA:formate C-propanoyltransferase | formate + propionyl-CoA(4-) <=> CoA + 2-oxobutanoate | intracellular | 2.3.1.54 | LMOSLCC5850_1465 or LMOSLCC5850_1979 | -
MNXR14826_i: lactoyl-CoA:propanoate CoA-transferase | (S)-lactate + propionyl-CoA(4-) <=> lactoyl-CoA(4-) + propionate | intracellular | 2.8.3.1 | LMOSLCC5850_2240 | -
MNXR3520_i: glycerone-phosphate phosphate-lyase (methylglyoxal-forming) | methylglyoxal + phosphate <=> glycerone phosphate | intracellular | 4.2.3.3 | LMOSLCC5850_1968 | -